MLST|Purine conversions in an organism or community that the file does not name
Subsystem of AAA027L06Balanced (celawson87/reverseEcology), a genome-scale metabolic model of an organism or community that the file does not name. It holds 3 reactions and 1 gene.

- ATP + GMP <=> ADP + GDP in the cytoplasm. ATP:(d)GMP phosphotransferase (EC 2.7.4.8), encoded by kb|g.236160.CDS.1197.
- GMP + dATP <=> GDP + dADP in the cytoplasm. guanylate kinase (GMP:dATP) (EC 2.7.4.8), encoded by kb|g.236160.CDS.1197.
- ATP + dGMP <=> ADP + dGDP in the cytoplasm. ATP:(d)GMP phosphotransferase (EC 2.7.4.12, 2.7.4.8), encoded by kb|g.236160.CDS.1197.